Cardiolipin Biosynthesis CL(i-12:0/i-13:0/i-16:0/i-13:0) (SMP0051573, PW052481)

Organism: Homo sapiens
Category: Disease

Description:
Cardiolipin (CL) is an important component of the inner mitochondrial membrane where it constitutes about 20% of the total lipid composition. It is essential for the optimal function of numerous enzymes that are involved in mitochondrial energy metabolism. (Wikipedia) Cardiolipin biosynthesis occurs mainly in the mitochondria, but there also exists an alternative synthesis route for CDP-diacylglycerol that takes place in the endoplasmic reticulum. This second route may supplement this pathway. All membrane-localized enzymes are coloured dark green in the image. First, dihydroxyacetone phosphate (or glycerone phosphate) from glycolysis is used by the cytosolic enzyme glycerol-3-phosphate dehydrogenase [NAD(+)] to synthesize sn-glycerol 3-phosphate. Second, the mitochondrial outer membrane enzyme glycerol-3-phosphate acyltransferase esterifies an acyl-group to the sn-1 position of sn-glycerol 3-phosphate to form 1-acyl-sn-glycerol 3-phosphate (lysophosphatidic acid or LPA). Third, the enzyme 1-acyl-sn-glycerol-3-phosphate acyltransferase converts LPA into phosphatidic acid (PA or 1,2-diacyl-sn-glycerol 3-phosphate) by esterifying an acyl-group to the sn-2 position of the glycerol backbone. PA is then transferred to the inner mitochondrial membrane to continue cardiolipin synthesis. Fourth, magnesium-dependent phosphatidate cytidylyltransferase catalyzes the conversion of PA into CDP-diacylglycerol. Fifth, CDP-diacylglycerol--glycerol-3-phosphate 3-phosphatidyltransferase synthesizes phosphatidylglycerophosphate (PGP). Sixth, phosphatidylglycerophosphatase and protein-tyrosine phosphatase dephosphorylates PGP to form phosphatidylglycerol (PG). Last, cardiolipin synthase catalyzes the synthesis of cardiolipin by transferring a phosphatidyl group from a second CDP-diacylglycerol to PG. It requires a divalent metal cation cofactor. Newly synthesized cardiolipins undergo remodeling, a process carried out by the enzyme tafazzin. A mutated tafazzin gene disrupts this post-synthetic remodeling and causes Barth syndrome (BTHS), an X-linked human disease (PMID: 16973164). BTHS patients seem to lack acyl specificity and consequently, many potential cardiolipin species can exist (PMID: 16226238).

Reactions:
1. NADH + Dihydroxyacetone phosphate + Hydrogen Ion => NAD + Glycerol 3-phosphate; catalyst: Glycerol-3-phosphate dehydrogenase [NAD(+)], cytoplasmic (GPD1)
2. Isododecanoyl-CoA + Glycerol 3-phosphate => Coenzyme A + LPA(i-12:0/0:0); catalyst: Glycerol-3-phosphate acyltransferase 1, mitochondrial (GPAM)
3. LPA(i-12:0/0:0) + Isotridecanoyl-CoA => PA(i-12:0/i-13:0) + Coenzyme A; catalyst: 1-acyl-sn-glycerol-3-phosphate acyltransferase epsilon (AGPAT5)
4. PA(i-12:0/i-13:0) + Cytidine triphosphate => Pyrophosphate + CDP-DG(i-12:0/i-13:0); catalyst: Phosphatidate cytidylyltransferase 2 (CDS2); EC 2.7.7.41
5. CDP-DG(i-12:0/i-13:0) + Glycerol 3-phosphate => Cytidine monophosphate + PGP(i-12:0/i-13:0); catalyst: CDP-diacylglycerol--glycerol-3-phosphate 3-phosphatidyltransferase, mitochondrial (PGS1); EC 2.7.8.5
6. Water + PGP(i-12:0/i-13:0) => PG(i-12:0/i-13:0) + Phosphate; catalyst: Phosphatidylglycerophosphatase and protein-tyrosine phosphatase 1 (PTPMT1)
7. CDP-DG(i-16:0/i-13:0) + PG(i-12:0/i-13:0) => Cytidine monophosphate + CL(i-12:0/i-13:0/i-16:0/i-13:0); catalyst: Cardiolipin synthase (CRLS1)

Linked pathways:
Glycolysis via Dihydroxyacetone phosphate

Proteins:
Phosphatidate cytidylyltransferase 2 (CDS2, O95674); Cardiolipin synthase (CRLS1, Q9UJA2); CDP-diacylglycerol--glycerol-3-phosphate 3-phosphatidyltransferase, mitochondrial (PGS1, Q32NB8); Glycerol-3-phosphate acyltransferase 1, mitochondrial (GPAM, Q9HCL2); Glycerol-3-phosphate dehydrogenase [NAD(+)], cytoplasmic (GPD1, P21695); Phosphatidylglycerophosphatase and protein-tyrosine phosphatase 1 (PTPMT1, Q8WUK0); 1-acyl-sn-glycerol-3-phosphate acyltransferase epsilon (AGPAT5, Q9NUQ2)

Metabolites:
CDP-DG(i-12:0/i-13:0); CDP-DG(i-16:0/i-13:0); CL(i-12:0/i-13:0/i-16:0/i-13:0); Coenzyme A; Cytidine monophosphate; Cytidine triphosphate; Dihydroxyacetone phosphate; Glycerol 3-phosphate; Hydrogen Ion; Isododecanoyl-CoA; Isotridecanoyl-CoA; LPA(i-12:0/0:0); NAD; NADH; PA(i-12:0/i-13:0); PG(i-12:0/i-13:0); PGP(i-12:0/i-13:0); Phosphate; Pyrophosphate; Water

References:
PMID 16678169, PMID 21173190, PMID 22409430, PMID 18238778, PMID 16460752, PMID 24549054, PMID 7772607, PMID 14702039, PMID 17974005